TCA cycle VIII (Chlamydia) in an organism or community that the file does not name
Subsystem of Borkfalkia_sp904373255_corn_gapFilled_adapted (ParkinsonLab/Chicken_microbiome), a genome-scale metabolic model of an organism or community that the file does not name. It holds 7 reactions and 1 gene.

1. L-Aspartate:2-oxoglutarate aminotransferase (rxn00260_c0), EC 2.6.1.1
   2-Oxoglutarate + L-Aspartate ⇌ Oxaloacetate + L-Glutamate  (cytosol)
   Genes: k141_154_991_8

2. L-Phenylalanine:2-oxoglutarate aminotransferase (rxn00493_c0), EC 2.6.1.1, 2.6.1.57, 2.6.1.27
   2-Oxoglutarate + L-Phenylalanine ⇌ L-Glutamate + Phenylpyruvate  (cytosol)
   Genes: k141_154_991_8

3. L-Tyrosine:2-oxoglutarate aminotransferase (rxn00527_c0), EC 2.6.1.1
   2-Oxoglutarate + L-Tyrosine ⇌ L-Glutamate + p-hydroxyphenylpyruvate  (cytosol)
   Genes: k141_154_991_8

4. L-Cysteine:2-oxoglutarate aminotransferase (rxn00647_c0), EC 2.6.1.1
   2-Oxoglutarate + L-Cysteine ⇌ L-Glutamate + Mercaptopyruvate  (cytosol)
   Genes: k141_154_991_8

5. L-Cysteate:2-oxoglutarate aminotransferase (rxn01757_c0), EC 2.6.1.1
   2-Oxoglutarate + L-Cysteate ⇌ L-Glutamate + 3-Sulfopyruvate  (cytosol)
   Genes: k141_154_991_8

6. 3-Sulfino-L-alanine:2-oxoglutarate aminotransferase (rxn01906_c0), EC 2.6.1.1
   2-Oxoglutarate + 3-Sulfinoalanine ⇌ L-Glutamate + 3-Sulfinopyruvate  (cytosol)
   Genes: k141_154_991_8

7. L-erythro-4-Hydroxyglutamate:2-oxoglutarate aminotransferase (rxn15507_c0), EC 2.6.1.1
   2-Oxoglutarate + (2S,4R)-2-amino-4-hydroxypentanedioate ⇌ L-Glutamate + (2R)-2-hydroxy-4-oxopentanedioate  (cytosol)
   Genes: k141_154_991_8